One subsystem of AGORA2 Escherichia coli O104 H4 str 11 4522, a genome-scale metabolic model of Escherichia coli O104 H4 str 11 4522, version 2.01: 7 reactions and 6 genes.

1. carbamate hydro-lyase, EC 4.2.1.104
   Cyanate + Water → Carbamate  (cytosol)
   Genes: EUIG_RS07625 or WP_000616241.1

2. carbamate hydro-lyase, EC 4.2.1.104
   Carbamate + 2 proton ⇌ Carbon dioxide + Ammonium  (cytosol)
   Genes: WP_000616241.1 or EUIG_RS07625

3. Cyanate C-N-lyase
   Cyanate + proton + Bicarbonate ⇌ Carbamate + Carbon dioxide  (cytosol)
   Genes: WP_000616241.1 or EUIG_RS07625

4. NADH:hydroxylamine oxidoreductase
   Water + Nicotinamide adenine dinucleotide + Ammonium ⇌ 2 proton + Hydroxylamine + Nicotinamide adenine dinucleotide - reduced  (cytosol)
   Genes: WP_000458817.1 or EUIG_RS04900

5. nitric oxide dioxygenase, EC 1.14.12.17
   Nicotinamide adenine dinucleotide - reduced + 2 Nitric oxide + 2 O2 → proton + Nicotinamide adenine dinucleotide + 2 Nitrate  (cytosol)
   Genes: 1068615.3.1202_88.peg

6. nitric oxide dioxygenase, EC 1.14.12.17
   Nicotinamide adenine dinucleotide phosphate - reduced + 2 Nitric oxide + 2 O2 → proton + Nicotinamide adenine dinucleotide phosphate + 2 Nitrate  (cytosol)
   Genes: 1068615.3.1202_88.peg

7. Ureidoglycolate hydrolase, EC 3.5.3.19
   Water + 2 proton + (-)-Ureidoglycolate → Carbon dioxide + glyoxylate + 2 Ammonium  (cytosol)
   Genes: EUIG_RS06845

Subsystem: Nitrogen metabolism